Aphid Buchnera Hamiltonella multi-compartment model (na423/Aphid_symbiosis): Peptidoglycan Maturation
Organism: an organism or community that the file does not name
14 reactions and 2 genes.

1. APBCBUC_MPTG, EC 2.4.1.129
   2 Undecaprenyl-diphospho-N-acetylmuramoyl-(N-acetylglucosamine)-L-ala-D-glu-meso-2,6-diaminopimeloyl-D-ala-D-ala => 2 H+ + two linked disacharide pentapeptide murein units (uncrosslinked, middle of chain) + 2 Undecaprenyl diphosphate  (buchnera)
   Genes: BU200

2. APBCBUC_MPTG2
   two linked disacharide pentapeptide murein units (uncrosslinked, middle of chain) + Undecaprenyl-diphospho-N-acetylmuramoyl-(N-acetylglucosamine)-L-ala-D-glu-meso-2,6-diaminopimeloyl-D-ala-D-ala => H+ + three linked disacharide pentapeptide murein units (uncrosslinked, middle of chain) + Undecaprenyl diphosphate  (buchnera)
   Genes: BU200

3. APBCBUC_MCTP2App
   three linked disacharide pentapeptide murein units (uncrosslinked, middle of chain) => 2 D-Alanine + three disacharide linked murein units (pentapeptide crosslinked tetrapeptide (A2pm->D-ala) tetrapeptide corsslinked tetrapeptide (A2pm->D-ala)) (middle of chain)  (buchnera)
   Genes: BU200

4. APBCBUC_MCTP1App
   two linked disacharide pentapeptide murein units (uncrosslinked, middle of chain) => D-Alanine + two disacharide linked murein units, pentapeptide crosslinked tetrapeptide (A2pm->D-ala) (middle of chain)  (buchnera)
   Genes: BU200

5. HAMIHAM_MPTG, EC 2.4.1.129
   2 Undecaprenyl-diphospho-N-acetylmuramoyl-(N-acetylglucosamine)-L-ala-D-glu-meso-2,6-diaminopimeloyl-D-ala-D-ala [hamiltonella] => 2 H+ [hamiltonella] + two linked disacharide pentapeptide murein units (uncrosslinked, middle of chain) [periplasm] + 2 Undecaprenyl diphosphate [hamiltonella]
   Genes: PROKKA_00539

6. HAMIHAM_MPTG2, EC 2.4.1.129
   two linked disacharide pentapeptide murein units (uncrosslinked, middle of chain) [periplasm] + Undecaprenyl-diphospho-N-acetylmuramoyl-(N-acetylglucosamine)-L-ala-D-glu-meso-2,6-diaminopimeloyl-D-ala-D-ala [hamiltonella] => H+ [hamiltonella] + three linked disacharide pentapeptide murein units (uncrosslinked, middle of chain) [periplasm] + Undecaprenyl diphosphate [hamiltonella]
   Genes: PROKKA_00539

7. HAMIHAM_MCTP2App
   three linked disacharide pentapeptide murein units (uncrosslinked, middle of chain) => 2 D-Alanine + three disacharide linked murein units (pentapeptide crosslinked tetrapeptide (A2pm->D-ala) tetrapeptide corsslinked tetrapeptide (A2pm->D-ala)) (middle of chain)  (periplasm)

8. HAMIHAM_MDDCP2pp, EC 3.4.16.4
   H2O + three disacharide linked murein units (pentapeptide crosslinked tetrapeptide (A2pm->D-ala) tetrapeptide corsslinked tetrapeptide (A2pm->D-ala)) (middle of chain) => D-Alanine + three disacharide linked murein units (tetrapeptide crosslinked tetrapeptide (A2pm->D-ala) & tetrapeptide corsslinked tetrapeptide (A2pm->D-ala)) (middle of chain)  (periplasm)

9. HAMIHAM_MDDCP3pp, EC 3.4.16.4
   H2O + two linked disacharide pentapeptide murein units (uncrosslinked, middle of chain) => D-Alanine + two linked disacharide pentapeptide and tetrapeptide murein units (uncrosslinked, middle of chain)  (periplasm)

10. HAMIHAM_MDDCP4pp, EC 3.4.16.4
   H2O + two linked disacharide pentapeptide and tetrapeptide murein units (uncrosslinked, middle of chain) => D-Alanine + two linked disacharide tetrapeptide murein units (uncrosslinked, middle of chain)  (periplasm)

11. HAMIHAM_MCTP1App
   two linked disacharide pentapeptide murein units (uncrosslinked, middle of chain) => D-Alanine + two disacharide linked murein units, pentapeptide crosslinked tetrapeptide (A2pm->D-ala) (middle of chain)  (periplasm)

12. HAMIHAM_MDDCP1pp, EC 3.4.16.4
   H2O + two disacharide linked murein units, pentapeptide crosslinked tetrapeptide (A2pm->D-ala) (middle of chain) => D-Alanine + two disacharide linked murein units, tetrapeptide corsslinked tetrapeptide (A2pm->D-ala) (middle of chain)  (periplasm)

13. HAMIHAM_MCTP1Bpp, EC 2.4.1.129
   two linked disacharide pentapeptide murein units (uncrosslinked, middle of chain) => D-Alanyl-D-alanine + two disacharide linked murein units, pentapeptide corsslinked tripeptide (A2pm->A2pm) (middle of chain)  (periplasm)
   Genes: PROKKA_00539

14. HAMIHAM_MDDCP5pp, EC 3.4.16.4
   H2O + two linked disacharide pentapeptide and tripeptide murein units (uncrosslinked, middle of chain) => D-Alanine + two linked disacharide tetrapeptide and tripeptide murein units (uncrosslinked, middle of chain)  (periplasm)